Methane metabolism - Staphylococcus aureus subsp. aureus SA957 (CA-MRSA)
KEGG pathway sauu00680
Organism: Staphylococcus aureus subsp. aureus SA957 (CA-MRSA) (Prokaryotes > Bacteria > Bacilli > Staphylococcus)
The steps and any description are KEGG's general ones. This genome's genes are matched to them by orthology.
Class: Metabolism > Energy metabolism

Formaldehyde assimilation, ribulose monophosphate pathway (module M00345, complete in this genome):
(1) D-Ribulose 5-phosphate + Formaldehyde <=> D-arabino-Hex-3-ulose 6-phosphate (R05338, EC 4.1.2.43). Catalysed by 3-hexulose-6-phosphate synthase: SA957_0526.
(2) D-arabino-Hex-3-ulose 6-phosphate <=> D-Fructose 6-phosphate (R05339, EC 5.3.1.27). Catalysed by 6-phospho-3-hexuloisomerase: SA957_0527.
(3) D-Fructose 6-phosphate => D-Fructose 1,6-bisphosphate. ATP + D-Fructose 6-phosphate <=> ADP + D-Fructose 1,6-bisphosphate (R00756, EC 2.7.1.11). Catalysed by 6-phosphofructokinase 1: pfkA (SA957_1642).
(4) D-Fructose 1,6-bisphosphate <=> D-Glyceraldehyde 3-phosphate. D-Fructose 1,6-bisphosphate <=> Glycerone phosphate + D-Glyceraldehyde 3-phosphate (R01068, EC 4.1.2.13). Catalysed by fructose-bisphosphate aldolase, class I: fda (SA957_2444); fructose-bisphosphate aldolase, class II: SA957_1968.

Further reactions:
  Glycine => L-Serine. 5,10-Methylenetetrahydrofolate + Glycine + H2O <=> Tetrahydrofolate + L-Serine (R00945, EC 2.1.2.1). Catalysed by glycine hydroxymethyltransferase: glyA (SA957_1956).
  2-Phospho-D-glycerate <=> Phosphoenolpyruvate. 2-Phospho-D-glycerate <=> Phosphoenolpyruvate + H2O (R00658, EC 4.2.1.11). Catalysed by enolase 1/2/3: eno (SA957_0731).
  Acetate <=> Acetyl phosphate. ATP + Acetate <=> ADP + Acetyl phosphate (R00315, EC 2.7.2.1). Catalysed by acetate kinase: ackA (SA957_1655).
  Acetyl phosphate <=> Acetyl-CoA. Acetyl-CoA + Orthophosphate <=> CoA + Acetyl phosphate (R00230, EC 2.3.1.8). Catalysed by phosphate acetyltransferase: pta (SA957_0544).
  Acetate <=> Acetyl-CoA. ATP + Acetate + CoA <=> AMP + Diphosphate + Acetyl-CoA (R00235, EC 6.2.1.1). Catalysed by acetyl-CoA synthetase: acsA (SA957_1678), SA957_2447.
  D-Fructose 1,6-bisphosphate => D-Fructose 6-phosphate. D-Fructose 1,6-bisphosphate + H2O <=> D-Fructose 6-phosphate + Orthophosphate (R00762, EC 3.1.3.11). Catalysed by fructose-1,6-bisphosphatase III: fbp (SA957_2352).
  3-Phospho-D-glycerate => 3-Phosphonooxypyruvate. 3-Phospho-D-glycerate + NAD+ <=> 3-Phosphonooxypyruvate + NADH + H+ (R01513, EC 1.1.1.95). Catalysed by D-3-phosphoglycerate dehydrogenase / 2-oxoglutarate reductase: SA957_1667.
  L-Serine => 5,10-Methylenetetrahydromethanopterin. L-Serine + 5,6,7,8-Tetrahydromethanopterin <=> 5,10-Methylenetetrahydromethanopterin + Glycine + H2O (R09099, EC 2.1.2.1). Catalysed by glycine hydroxymethyltransferase: glyA.
  2-Phospho-D-glycerate <=> 3-Phospho-D-glycerate (R01518, EC 5.4.2.11, 5.4.2.12). Catalysed by 2,3-bisphosphoglycerate-dependent phosphoglycerate mutase: SA957_0347, SA957_2249; 2,3-bisphosphoglycerate-independent phosphoglycerate mutase: pgm (SA957_0730).
  Formate => CO2. Formate + NAD+ <=> H+ + CO2 + NADH (R00519, EC 1.17.1.9). Catalysed by formate dehydrogenase major subunit: SA957_2139.

Modules complete in this genome:
  Formaldehyde assimilation, ribulose monophosphate pathway (M00345)
